Reactions with no subsystem in Escherichia coli (genome 562.63863) (part 2 of 4)
Subsystem of BiGGr 562_63863, a genome-scale metabolic model of Escherichia coli (genome 562.63863). It holds 581 reactions and 261 genes.

- hydron + NADPH(4-) + Trans-octadec-2-enoyl-[acyl-carrier protein] → NADP(3-) + Octadecanoyl-ACP (n-C18:0ACP) in the cytosol. Enoyl-[acyl-carrier-protein] reductase (NADPH) (n-C18:0), encoded by AMNPINJH_02573.
- 3-Oxohexadecanoyl-[acyl-carrier protein] + hydron + NADPH(4-) ⇌ R-3-hydroxypalmitoyl-[acyl-carrier protein] + NADP(3-) in the cytosol. 3-oxoacyl-[acyl-carrier-protein] reductase (n-C16:0), encoded by AMNPINJH_02799.
- R-3-hydroxypalmitoyl-[acyl-carrier protein] → H2O + Trans-Hexadec-2-enoyl-[acyl-carrier protein] in the cytosol. 3-hydroxyacyl-[acyl-carrier-protein] dehydratase (n-C16:0), encoded by AMNPINJH_02942 or AMNPINJH_03771.
- hydron + NADPH(4-) + Trans-Hexadec-2-enoyl-[acyl-carrier protein] → NADP(3-) + Palmitoyl-ACP (n-C16:0ACP) in the cytosol. Enoyl-[acyl-carrier-protein] reductase (NADPH) (n-C16:0), encoded by AMNPINJH_02573.
- hydron + Malonyl-[acyl-carrier protein] + Palmitoyl-ACP (n-C16:0ACP) → 3-Oxooctadecanoyl-[acyl-carrier protein] + Acyl carrier protein + CO2 in the cytosol. 3-oxoacyl-[acyl-carrier-protein] synthase (n-C18:0), encoded by AMNPINJH_02797 or AMNPINJH_01485.
- 3-Oxooctadecanoyl-[acyl-carrier protein] + hydron + NADPH(4-) ⇌ (R)-3-Hydroxyoctadecanoyl-[acyl-carrier protein] + NADP(3-) in the cytosol. 3-oxoacyl-[acyl-carrier-protein] reductase (n-C18:0), encoded by AMNPINJH_02799.
- (R)-3-Hydroxyoctadecanoyl-[acyl-carrier protein] → H2O + Trans-octadec-2-enoyl-[acyl-carrier protein] in the cytosol. 3-hydroxyacyl-[acyl-carrier-protein] dehydratase (n-C18:0), encoded by AMNPINJH_02942 or AMNPINJH_03771.
- 0.000223 (6R)-10-formyltetrahydrofolate(2-) [cytosol] + 2.6e-05 di-mu-sulfido-diiron(2+) [cytosol] + 0.000223 3-(all-trans-octaprenyl)benzene-1,2-diol [cytosol] + 0.00026 tetra-mu3-sulfido-tetrairon(2+) [cytosol] + 0.513689 L-alanine [cytosol] + 0.000223 (S)-S-adenosyl-L-methionine [cytosol] + 0.295792 L-argininium(1+) [cytosol] + 0.241055 L-asparagine [cytosol] + 0.241055 L-aspartate(1-) [cytosol] + 75.5522 ATP(4-) [cytosol] + 2e-06 biotinate [cytosol] + 0.005205 calcium(2+) [cytosol] + 0.005205 chloride [cytosol] + 0.000576 coenzyme A(4-) [cytosol] + 2.5e-05 cobalt(2+) [cytosol] + 0.133508 CTP(4-) [cytosol] + 0.000709 copper(2+) [cytosol] + 0.09158 L-cysteine zwitterion [cytosol] + 0.026166 dATP(4-) [cytosol] + 0.027017 dCTP(4-) [cytosol] + 0.027017 dGTP(4-) [cytosol] + 0.026166 dTTP(4-) [cytosol] + 0.000223 FAD [cytosol] + 0.006715 iron(2+) [cytosol] + 0.007808 iron(3+) [cytosol] + 0.26316 L-glutamine [cytosol] + 0.26316 L-glutamate(1-) [cytosol] + 0.612638 glycine [cytosol] + 0.215096 GTP(4-) [cytosol] + 70.0288 H2O [cytosol] + 0.094738 L-histidine zwitterion [cytosol] + 0.290529 L-isoleucine zwitterion [cytosol] + 0.195193 potassium(1+) [cytosol] + 0.019456 (KDO)2-lipid IVA(6-) [extracellular space] + 0.450531 L-leucine zwitterion [cytosol] + 0.343161 L-lysinium(1+) [cytosol] + 0.153686 L-methionine [cytosol] + 0.008675 magnesium(2+) [cytosol] + 0.000223 (6R)-5,10-methylenetetrahydrofolate(2-) [cytosol] + 0.000691 manganese(2+) [cytosol] + 7e-06 molybdate [cytosol] + 0.013894 Two disacharide linked murein units, pentapeptide crosslinked tetrapeptide (A2pm->D-ala) (middle of chain) [periplasm] + 0.001831 NAD(1-) [cytosol] + 0.000447 NADP(3-) [cytosol] + 0.013013 ammonium [cytosol] + 0.000323 nickel(2+) [cytosol] + 0.063814 1,2-dihexadecanoyl-sn-glycero-3-phosphoethanolamine zwitterion [periplasm] + 0.075214 Phosphatidylethanolamine (dihexadec-9enoyl, n-C16:1) [periplasm] + 0.185265 L-phenylalanine zwitterion [cytosol] + 0.000223 ferroheme b(2-) [cytosol] + 0.221055 L-proline [cytosol] + 0.000223 pyridoxal 5'-phosphate(2-) [cytosol] + 0.000223 riboflavin [cytosol] + 0.215792 L-serine [cytosol] + 0.000223 siroheme(8-) [cytosol] + 0.004338 sulfate [cytosol] + 9.8e-05 succinyl-CoA(5-) [cytosol] + 0.000223 (6S)-5,6,7,8-tetrahydrofolate(2-) [cytosol] + 0.000223 thiamine(1+) diphosphate(3-) [cytosol] + 0.253687 L-threonine zwitterion [cytosol] + 0.056843 L-tryptophan zwitterion [cytosol] + 0.137896 L-tyrosine [cytosol] + 5.5e-05 ditrans,polycis-undecaprenyl diphosphate(3-) [cytosol] + 0.144104 UTP(4-) [cytosol] + 0.423162 L-valine zwitterion [cytosol] + 0.000341 zinc(2+) [cytosol] → 75.3772 ADP(3-) [cytosol] + 75.3772 hydron [cytosol] + 75.3732 phosphate [cytosol] + 0.773903 diphosphate(3-) [cytosol]. Biomass reaction, no gene assigned.
- hydron + Phosphatidylserine (dihexadecanoyl, n-C16:0) → CO2 + 1,2-dihexadecanoyl-sn-glycero-3-phosphoethanolamine zwitterion in the cytosol. Phosphatidylserine decarboxylase (n-C16:0), encoded by AMNPINJH_04188.
- hydron + Phosphatidylserine (dihexadec-9-enoyl, n-C16:1) → CO2 + Phosphatidylethanolamine (dihexadec-9enoyl, n-C16:1) in the cytosol. Phosphatidylserine decarboxylase (n-C16:1), encoded by AMNPINJH_04188.
- 2 (S)-S-adenosyl-L-methionine + Phosphatidylethanolamine (dihexadec-9enoyl, n-C16:1) → 2 S-adenosyl-L-homocysteine zwitterion + Cyclopropane phosphatidylethanolamine (dihexadec-9,10-cyclo-anoyl, n-C16:0 cyclo) + 2 hydron in the cytosol. Cyclopropane fatty acid synthase (Phosphatidylethanolamine, n-C16:0), encoded by AMNPINJH_02220.
- hydron + Phosphatidylserine (dioctadecanoyl, n-C18:0) → CO2 + 1,2-distearoylphosphatidylethanolamine zwitterion in the cytosol. Phosphatidylserine decarboxylase (n-C18:0), encoded by AMNPINJH_04188.
- FAD + hydron + NADPH(4-) → FADH2(2-) + NADP(3-) in the cytosol. FAD reductase, encoded by AMNPINJH_01091 and AMNPINJH_01092.
- FADH2(2-) + 2 Fe-enterobactin → 2 enterobactin + FAD + 2 iron(2+) + 2 hydron in the cytosol. Fe-enterobactin reduction (Fe(III)-unloading), no gene assigned.
- ATP(4-) + FADH2(2-) + 2 iron(2+) + H2O + SufBCD scaffold complex + 2 SufSE with bound sulfur → ADP(3-) + FAD + 7 hydron + phosphate + SufBCD with bound [2Fe-2S] cluster + 2 SufSE sulfur acceptor complex in the cytosol. SUF [2Fe-2S] Synthesis, encoded by AMNPINJH_02201 and AMNPINJH_02198 and AMNPINJH_02200 and AMNPINJH_02199 and AMNPINJH_02202.
- 4 hydron + SufBCD with bound [2Fe-2S] cluster → di-mu-sulfido-diiron(2+) + SufBCD scaffold complex in the cytosol. SUF [2Fe-2S] Transfer, encoded by AMNPINJH_02199 and AMNPINJH_02200 and AMNPINJH_02197 and AMNPINJH_02198.
- di-mu-sulfido-diiron(2+) + (S)-S-adenosyl-L-methionine + (4R,5S)-dethiobiotin(1-) → [2Fe-1S] desulfurated iron-sulfur cluster + biotinate + 5'-deoxyadenosine + hydron + L-methionine in the cytosol. Biotin synthase, encoded by AMNPINJH_03130.
- [2Fe-1S] desulfurated iron-sulfur cluster + ATP(4-) + H2O + SufBCD scaffold complex + SufSE with bound sulfur → ADP(3-) + 5 hydron + phosphate + SufBCD with bound [2Fe-2S] cluster + SufSE sulfur acceptor complex in the cytosol. SUF [2Fe-2S] regeneration, encoded by AMNPINJH_02201 and AMNPINJH_02202 and AMNPINJH_02199 and AMNPINJH_02200 and AMNPINJH_02198.
- ATP(4-) + FADH2(2-) + 2 iron(2+) + H2O + SufBCD with bound [2Fe-2S] cluster + 2 SufSE with bound sulfur → ADP(3-) + FAD + 7 hydron + phosphate + SufBCD with two bound [2Fe-2S] clusters + 2 SufSE sulfur acceptor complex in the cytosol. SUF [2Fe-2S] Synthesis II, encoded by AMNPINJH_02201 and AMNPINJH_02198 and AMNPINJH_02200 and AMNPINJH_02199 and AMNPINJH_02202.
- FADH2(2-) + 2 hydron + SufBCD with two bound [2Fe-2S] clusters → FAD + SufBCD with bound [4Fe-4S] cluster in the cytosol. SUF [4Fe-4S] Reduction, encoded by AMNPINJH_02199 and AMNPINJH_02200 and AMNPINJH_02198.
- 4 hydron + SufBCD with bound [4Fe-4S] cluster → tetra-mu3-sulfido-tetrairon(2+) + SufBCD scaffold complex in the cytosol. SUF [4Fe-4S] Transfer, encoded by AMNPINJH_02199 and AMNPINJH_02200 and AMNPINJH_02197 and AMNPINJH_02198.
- tetra-mu3-sulfido-tetrairon(2+) + 2 (S)-S-adenosyl-L-methionine + hydron + NAD(1-) + Octanoate (protein bound) → di-mu-sulfido-diiron(2+) + 2 5'-deoxyadenosine + 2 iron(2+) + Lipoate (protein bound) + 2 L-methionine + NADH(2-) in the cytosol. Lipoate synthase, encoded by AMNPINJH_03352.
- FADH2(2-) + 2 iron(2+) + 2 IscS with bound sulfur + IscU scaffold protein → FAD + 6 hydron + 2 IscS sulfur acceptor protein + IscU with bound [2Fe-2S] cluster in the cytosol. ISC [2Fe-2S] Synthesis, encoded by AMNPINJH_01290 and AMNPINJH_01291.
- L-cysteine zwitterion + IscS sulfur acceptor protein → L-alanine + IscS with bound sulfur in the cytosol. ISC Cysteine desulfuration, encoded by AMNPINJH_01290.
- IscS with bound sulfur + MoaD Protein with bound AMP + NADH(2-) → adenosine 5'-monophosphate(2-) + IscS sulfur acceptor protein + MoaD Protein with thiocarboxylate + NAD(1-) in the cytosol. MoaD sulfuration (nadh, assumed), encoded by AMNPINJH_03121 and AMNPINJH_01290.
- Cyclic pyranopterin monophosphate + copper(2+) + 2 MoaD Protein with thiocarboxylate → 5 hydron + 2 MoaD Protein with carboxylate + Molybdopterin in the cytosol. Molybdopterin synthase, encoded by AMNPINJH_03120 and AMNPINJH_03121.
- ATP(4-) + hydron + MoaD Protein with carboxylate → MoaD Protein with bound AMP + diphosphate(3-) in the cytosol. Molybdopterin synthase sulfurylase, encoded by AMNPINJH_03077.
- ATP(4-) + hydron + Molybdopterin → Adenylated molybdopterin + diphosphate(3-) in the cytosol. Molybdopterin adenylyltransferase, encoded by AMNPINJH_03949.
- Molybdenum cofactor + Adenylated molybdopterin → adenosine 5'-monophosphate(2-) + Bis-molybdenum cofactor + copper(2+) in the cytosol. Bis-molybdenum cofactor synthase, encoded by AMNPINJH_03075.
- Bis-molybdenum cofactor + GTP(4-) + hydron → Bis-molybdopterin mono-guanine dinucleotide + diphosphate(3-) in the cytosol. Bis-molybdopterin guanine dinucleotide synthase (single GDP), encoded by AMNPINJH_04518 or (AMNPINJH_04518 and AMNPINJH_04519).
- Bis-molybdopterin mono-guanine dinucleotide + GTP(4-) + hydron → Bis-molybdopterin guanine dinucleotide + diphosphate(3-) in the cytosol. Bis-molybdopterin guanine dinucleotide synthase, encoded by (AMNPINJH_04518 and AMNPINJH_04519) or AMNPINJH_04518.
- Adenylated molybdopterin + Tungsten binding cofactor → adenosine 5'-monophosphate(2-) + Tungsten bispterin cofactor + copper(2+) in the cytosol. Tungsten bispterin cofactor synthase, encoded by AMNPINJH_03075.
- Tungsten bispterin cofactor + GTP(4-) + hydron → Tungsten bispterin cofactor mono-guanine dinucleotide + diphosphate(3-) in the cytosol. Tungsten bispterin guanine dinucleotide synthase (single GDP), encoded by (AMNPINJH_04518 and AMNPINJH_04519) or AMNPINJH_04518.
- Tungsten bispterin cofactor mono-guanine dinucleotide + GTP(4-) + hydron → Tungsten bispterin cofactor guanine dinucleotide + diphosphate(3-) in the cytosol. Tungsten bispterin guanine dinucleotide synthase, encoded by (AMNPINJH_04518 and AMNPINJH_04519) or AMNPINJH_04518.
- 2 hydron + Adenylated molybdopterin + tungstate → adenosine 5'-monophosphate(2-) + copper(2+) + H2O + Tungsten binding cofactor in the cytosol. Tungsten pterin cofactor synthase, encoded by AMNPINJH_03075.
- 2 hydron + molybdate + Adenylated molybdopterin → adenosine 5'-monophosphate(2-) + copper(2+) + H2O + Molybdenum cofactor in the cytosol. Molybdenum cofactor synthase, encoded by AMNPINJH_03075.
- GTP(4-) + hydron + Molybdenum cofactor → Molybdopterin guanine dinucleotide + diphosphate(3-) in the cytosol. Molybdopterin guanine dinucleotide synthase, encoded by (AMNPINJH_04518 and AMNPINJH_04519) or AMNPINJH_04518.
- CTP(4-) + hydron + Molybdenum cofactor → Molybdopterin cytosine dinucleotide + diphosphate(3-) in the cytosol. Molybdopterin cytidine dinucleotide synthase, encoded by AMNPINJH_00963.
- hydron + NADH(2-) + Trans-Tetradec-2-enoyl-[acyl-carrier protein] → Myristoyl-ACP (n-C14:0ACP) + NAD(1-) in the cytosol. Enoyl-[acyl-carrier-protein] reductase (NADH) (n-C14:0), encoded by AMNPINJH_02573.
- KDO(2)-lipid IV(A) with palmitoleoyl + Myristoyl-ACP (n-C14:0ACP) → Acyl carrier protein + Cold adapted KDO(2)-lipid (A) in the cytosol. Endotoxin Synthesis (myristoyl transferase), encoded by AMNPINJH_02015.
- sn-glycerol 3-phosphate(2-) + Myristoyl-ACP (n-C14:0ACP) → 1-tetradecanoyl-sn-glycerol 3-phosphate + Acyl carrier protein in the cytosol. Glycerol-3-phosphate acyltransferase (C14:0), encoded by AMNPINJH_02798 and AMNPINJH_04321.
- 1-tetradecanoyl-sn-glycerol 3-phosphate + Myristoyl-ACP (n-C14:0ACP) → Acyl carrier protein + 1,2-dimyrsitoylphosphatidate(2-) in the cytosol. 1-tetradecanoyl-sn-glycerol 3-phosphate O-acyltransferase (n-C14:0), encoded by AMNPINJH_00797.
- hydron + Malonyl-[acyl-carrier protein] + Myristoyl-ACP (n-C14:0ACP) → 3-Oxohexadecanoyl-[acyl-carrier protein] + Acyl carrier protein + CO2 in the cytosol. 3-oxoacyl-[acyl-carrier-protein] synthase (n-C16:0), encoded by AMNPINJH_01485 or AMNPINJH_02797.
- H2O + Myristoyl-ACP (n-C14:0ACP) → Acyl carrier protein + hydron + tetradecanoate in the cytosol. Fatty-acyl-ACP hydrolase, encoded by AMNPINJH_03575.
- hydron + NADPH(4-) + Trans-3-cis-9-palmitoleoyl-[acyl-carrier protein] → Cis-hexadec-9-enoyl-[acyl-carrier protein] (n-C16:1) + NADP(3-) in the cytosol. Enoyl-[acyl-carrier-protein] reductase (NADPH) (n-C16:1), encoded by AMNPINJH_02573.
- sn-glycerol 3-phosphate(2-) + Cis-hexadec-9-enoyl-[acyl-carrier protein] (n-C16:1) → 1-hexadec-9-enoyl-sn-glycerol 3-phosphate + Acyl carrier protein in the cytosol. Glycerol-3-phosphate acyltransferase (C16:1), encoded by AMNPINJH_02798 and AMNPINJH_04321.
- 1-hexadec-9-enoyl-sn-glycerol 3-phosphate + Cis-hexadec-9-enoyl-[acyl-carrier protein] (n-C16:1) → Acyl carrier protein + 1,2-dihexadec-9-enoyl-sn-glycerol 3-phosphate in the cytosol. 1-hexadec-7-enoyl-sn-glycerol 3-phosphate O-acyltransferase (n-C16:1), encoded by AMNPINJH_00797.
- H2O + Cis-hexadec-9-enoyl-[acyl-carrier protein] (n-C16:1) → Acyl carrier protein + hydron + palmitoleate in the cytosol. Fatty-acyl-ACP hydrolase, encoded by AMNPINJH_03575.
- Dodecanoyl-ACP (n-C12:0ACP) + hydron + Malonyl-[acyl-carrier protein] → 3-Oxotetradecanoyl-[acyl-carrier protein] + Acyl carrier protein + CO2 in the cytosol. 3-oxoacyl-[acyl-carrier-protein] synthase (n-C14:0), encoded by AMNPINJH_01485 or AMNPINJH_02797.
- hydron + NADPH(4-) + Trans-Dec-2-enoyl-[acyl-carrier protein] → Decanoyl-ACP (n-C10:0ACP) + NADP(3-) in the cytosol. Enoyl-[acyl-carrier-protein] reductase (NADPH) (n-C10:0), encoded by AMNPINJH_02573.
- Decanoyl-ACP (n-C10:0ACP) + H2O → Acyl carrier protein + decanoate + hydron in the cytosol. Fatty-acyl-ACP hydrolase, encoded by AMNPINJH_03575.
- hydron + NADH(2-) + Trans-3-cis-5-dodecenoyl-[acyl-carrier protein] → Cis-dodec-5-enoyl-[acyl-carrier protein] (n-C12:1) + NAD(1-) in the cytosol. Enoyl-[acyl-carrier-protein] reductase (NADH) (n-C12:1), encoded by AMNPINJH_02573.
- precorrin-2(7-) + NAD(1-) → hydron + NADH(2-) + Sirohydrochlorin in the cytosol. Sirohydrochlorin dehydrogenase (NAD), encoded by AMNPINJH_00425.
- hydron + Phosphatidylserine (ditetradec-7-enoyl, n-C14:1) → CO2 + Phosphatidylethanolamine (ditetradec-7-enoyl, n-C14:1) in the cytosol. Phosphatidylserine decarboxylase (n-C14:1), encoded by AMNPINJH_04188.
- hydron + NADH(2-) + Trans-Dec-2-enoyl-[acyl-carrier protein] → Decanoyl-ACP (n-C10:0ACP) + NAD(1-) in the cytosol. Enoyl-[acyl-carrier-protein] reductase (NADH) (n-C10:0), encoded by AMNPINJH_02573.
- 5-amino-1-(5-phospho-D-ribosyl)imidazole + H2O + NAD(1-) → 4-amino-2-methyl-5-phosphonatooxymethylpyrimidine(2-) + 2 formate + 3 hydron + NADH(2-) in the cytosol. 4-amino-2-methyl-5-phosphomethylpyrimidine synthetase, encoded by AMNPINJH_04378.
- hydron + NADH(2-) + Trans-Dodec-2-enoyl-[acyl-carrier protein] → Dodecanoyl-ACP (n-C12:0ACP) + NAD(1-) in the cytosol. Enoyl-[acyl-carrier-protein] reductase (NADH) (n-C12:0), encoded by AMNPINJH_02573.
- Dodecanoyl-ACP (n-C12:0ACP) + sn-glycerol 3-phosphate(2-) → 1-lauroyl-sn-glycerol 3-phosphate(2-) + Acyl carrier protein in the cytosol. Glycerol-3-phosphate acyltransferase (C12:0), encoded by AMNPINJH_02798 and AMNPINJH_04321.
- Dodecanoyl-ACP (n-C12:0ACP) + H2O → Acyl carrier protein + dodecanoate + hydron in the cytosol. Fatty-acyl-ACP hydrolase, encoded by AMNPINJH_03575.
- 2-Acyl-sn-glycero-3-phosphoethanolamine (n-C12:0) + ATP(4-) + dodecanoate → adenosine 5'-monophosphate(2-) + Phosphatidylethanolamine (didodecanoyl, n-C12:0) + diphosphate(3-) in the cytosol. 2-acyl-glycerophospho-ethanolamine acyltransferase (n-C12:0), encoded by AMNPINJH_01019.
- 2-Acyl-sn-glycero-3-phosphoglycerol (n-C12:0) + ATP(4-) + dodecanoate → adenosine 5'-monophosphate(2-) + Phosphatidylglycerol (didodecanoyl, n-C12:0) + diphosphate(3-) in the cytosol. 2-acyl-glycerophospho-glycerol acyltransferase (n-C12:0), encoded by AMNPINJH_01019.
- hydron + NADH(2-) + Trans-Hexadec-2-enoyl-[acyl-carrier protein] → NAD(1-) + Palmitoyl-ACP (n-C16:0ACP) in the cytosol. Enoyl-[acyl-carrier-protein] reductase (NADH) (n-C16:0), encoded by AMNPINJH_02573.
- H2O + Palmitoyl-ACP (n-C16:0ACP) → Acyl carrier protein + hydron + hexadecanoate in the cytosol. Fatty-acyl-ACP hydrolase, encoded by AMNPINJH_03575.
- hydron + NADPH(4-) + Trans-Tetradec-2-enoyl-[acyl-carrier protein] → Myristoyl-ACP (n-C14:0ACP) + NADP(3-) in the cytosol. Enoyl-[acyl-carrier-protein] reductase (NADPH) (n-C14:0), encoded by AMNPINJH_02573.
- hydron + Myristoyl-ACP (n-C14:0ACP) + phosphate → Acyl carrier protein + Tetradecanoyl-phosphate (n-C14:0) in the cytosol. Acyl-(acyl carrier protein):phosphate acyltransferase (C14:0), encoded by AMNPINJH_02798 and AMNPINJH_02802.
- sn-glycerol 3-phosphate(2-) + Tetradecanoyl-phosphate (n-C14:0) → 1-tetradecanoyl-sn-glycerol 3-phosphate + hydron + phosphate in the cytosol. Acyl-phosphate:glycerol-3-phosphate acyltransferase (C14:0), encoded by AMNPINJH_00757.
- hydron + Phosphatidylserine (didodecanoyl, n-C12:0) → CO2 + Phosphatidylethanolamine (didodecanoyl, n-C12:0) in the cytosol. Phosphatidylserine decarboxylase (n-C12:0), encoded by AMNPINJH_04188.
- But-2-enoyl-[acyl-carrier protein] + hydron + NADH(2-) → Butyryl-ACP (n-C4:0ACP) + NAD(1-) in the cytosol. Enoyl-[acyl-carrier-protein] reductase (NADH) (n-C4:0), encoded by AMNPINJH_02573.
- hydron + NADH(2-) + 4-oxobutanoate ⇌ Gamma-hydroxybutyrate + NAD(1-) in the cytosol. Gamma-hydroxybutyrate dehydrogenase (NADH), encoded by AMNPINJH_04497.
- glyceraldehyde 3-phosphate(2-) + NAD(1-) + phosphate ⇌ 3-phosphonato-D-glyceroyl phosphate(4-) + hydron + NADH(2-) in the cytosol. glyceraldehyde-3-phosphate dehydrogenase, encoded by AMNPINJH_02494.
- hydron + Phosphatidylserine (dioctadec-11-enoyl, n-C18:1) → CO2 + Phosphatidylethanolamine (dioctadec-11-enoyl, n-C18:1) in the cytosol. Phosphatidylserine decarboxylase (n-C18:1), encoded by AMNPINJH_04188.
- 2 (S)-S-adenosyl-L-methionine + Phosphatidylethanolamine (dioctadec-11-enoyl, n-C18:1) → 2 S-adenosyl-L-homocysteine zwitterion + Cyclopropane phosphatidylethanolamine (dioctadec-11,12-cyclo-anoyl, n-C18:0 cyclo) + 2 hydron in the cytosol. Cyclopropane fatty acid synthase (Phosphatidylethanolamine, n-C18:0), encoded by AMNPINJH_02220.
- hydron + NADH(2-) + Trans-Hex-2-enoyl-[acyl-carrier protein] → Hexanoyl-ACP (n-C6:0ACP) + NAD(1-) in the cytosol. Enoyl-[acyl-carrier-protein] reductase (NADH) (n-C6:0), encoded by AMNPINJH_02573.
- 2-dehydro-3-deoxy-D-gluconate + NAD(1-) → Ecoli_panGEMs__C04349 + hydron + NADH(2-) in the cytosol. 2-dehydro-3-deoxy-D-gluconate:NAD+ 5-oxidoreductase, encoded by AMNPINJH_04133.
- hydron + NADH(2-) + Trans-Oct-2-enoyl-[acyl-carrier protein] → NAD(1-) + Octanoyl-ACP (n-C8:0ACP) in the cytosol. Enoyl-[acyl-carrier-protein] reductase (NADH) (n-C8:0), encoded by AMNPINJH_02573.
- hydron + Octanoyl-ACP (n-C8:0ACP) → Acyl carrier protein + Octanoate (protein bound) in the cytosol. Lipoyl(octanoyl) transferase, encoded by AMNPINJH_03350.
- hydrogen peroxide + hydron + NADH(2-) → 2 H2O + NAD(1-) in the cytosol. NADH peroxidase (EC 1.11.1.1), encoded by AMNPINJH_03375 and AMNPINJH_03376.
- coenzyme A(4-) + 2 Flavodoxin semi oxidized + pyruvate ⇌ acetyl-CoA(4-) + CO2 + 2 Flavodoxin reduced + hydron in the cytosol. Pyruvate synthase, encoded by (AMNPINJH_02510 and AMNPINJH_03297) or (AMNPINJH_02510 and AMNPINJH_00941).
- 2-C-methyl-D-erythritol 2,4-cyclic diphosphate(2-) + 2 Flavodoxin reduced + hydron → 2 Flavodoxin semi oxidized + (2E)-4-hydroxy-3-methylbut-2-enyl diphosphate(3-) + H2O in the cytosol. 2C-methyl-D-erythritol 2,4 cyclodiphosphate dehydratase, encoded by (AMNPINJH_01305 and AMNPINJH_00941) or (AMNPINJH_01305 and AMNPINJH_03297).
- 2 Flavodoxin semi oxidized + NADPH(4-) → 2 Flavodoxin reduced + hydron + NADP(3-) in the cytosol. Flavodoxin reductase (NADPH), encoded by (AMNPINJH_04450 and AMNPINJH_00941) or (AMNPINJH_04450 and AMNPINJH_03297).
- ATP(4-) + 2 Flavodoxin reduced + 2 hydron → dATP(4-) + 2 Flavodoxin semi oxidized + H2O in the cytosol. Ribonucleoside-triphosphate reductase (ATP) (flavodoxin), encoded by (AMNPINJH_04450 and AMNPINJH_03297 and AMNPINJH_04102 and AMNPINJH_04103) or (AMNPINJH_04450 and AMNPINJH_00941 and AMNPINJH_04102 and AMNPINJH_04103) or (AMNPINJH_03297 and AMNPINJH_04102) or (AMNPINJH_00941 and AMNPINJH_04102).
- 2 Flavodoxin reduced + GTP(4-) + 2 hydron → dGTP(4-) + 2 Flavodoxin semi oxidized + H2O in the cytosol. Ribonucleoside-triphosphate reductase (GTP) (flavodoxin), encoded by (AMNPINJH_04450 and AMNPINJH_00941 and AMNPINJH_04102 and AMNPINJH_04103) or (AMNPINJH_00941 and AMNPINJH_04102) or (AMNPINJH_04450 and AMNPINJH_03297 and AMNPINJH_04102 and AMNPINJH_04103) or (AMNPINJH_03297 and AMNPINJH_04102).
- CTP(4-) + 2 Flavodoxin reduced + 2 hydron → dCTP(4-) + 2 Flavodoxin semi oxidized + H2O in the cytosol. Ribonucleoside-triphosphate reductase (CTP) (flavodoxin), encoded by (AMNPINJH_04450 and AMNPINJH_03297 and AMNPINJH_04102 and AMNPINJH_04103) or (AMNPINJH_04450 and AMNPINJH_00941 and AMNPINJH_04102 and AMNPINJH_04103) or (AMNPINJH_00941 and AMNPINJH_04102) or (AMNPINJH_03297 and AMNPINJH_04102).
- 2 Flavodoxin reduced + 2 hydron + UTP(4-) → dUTP(4-) + 2 Flavodoxin semi oxidized + H2O in the cytosol. Ribonucleoside-triphosphate reductase (UTP) (flavodoxin), encoded by (AMNPINJH_04450 and AMNPINJH_03297 and AMNPINJH_04102 and AMNPINJH_04103) or (AMNPINJH_04450 and AMNPINJH_00941 and AMNPINJH_04102 and AMNPINJH_04103) or (AMNPINJH_03297 and AMNPINJH_04102) or (AMNPINJH_00941 and AMNPINJH_04102).
- hydron + Malonyl-[acyl-carrier protein] + malonyl-CoA methyl ester(4-) → CO2 + coenzyme A(4-) + 3-Oxo-glutaryl-[acyl-carrier protein] methyl ester in the cytosol. 3-Oxo-glutaryl-[ACP] methyl ester synthase, encoded by AMNPINJH_02801.
- hydron + NADPH(4-) + 3-Oxo-glutaryl-[acyl-carrier protein] methyl ester → 3-Hydroxyglutaryl-[acyl-carrier protein] methyl ester + NADP(3-) in the cytosol. 3-Oxo-glutaryl-[ACP] methyl ester reductase, encoded by AMNPINJH_02799.
- 3-Hydroxyglutaryl-[acyl-carrier protein] methyl ester → Enoylglutaryl-[acyl-carrier protein] methyl ester + H2O in the cytosol. 3-Oxo-glutaryl-[ACP] methyl ester dehydratase, encoded by AMNPINJH_03771.
- Enoylglutaryl-[acyl-carrier protein] methyl ester + hydron + NADPH(4-) → Glutaryl-[acyl-carrier protein] methyl ester + NADP(3-) in the cytosol. Enoylglutaryl-[ACP] methyl ester reductase, encoded by AMNPINJH_02573.
- Glutaryl-[acyl-carrier protein] methyl ester + hydron + Malonyl-[acyl-carrier protein] → Acyl carrier protein + CO2 + 3-Oxo-pimeloyl-[acyl-carrier protein] methyl ester in the cytosol. 3-Oxo-pimeloyl-[ACP] methyl ester synthase, encoded by AMNPINJH_01485.
- hydron + NADPH(4-) + 3-Oxo-pimeloyl-[acyl-carrier protein] methyl ester → 3-Hydroxypimeloyl-[acyl-carrier protein] methyl ester + NADP(3-) in the cytosol. 3-Oxo-pimeloyl-[ACP] methyl ester reductase, encoded by AMNPINJH_02799.
- 3-Hydroxypimeloyl-[acyl-carrier protein] methyl ester → Enoylpimeloyl-[acyl-carrier protein] methyl ester + H2O in the cytosol. 3-Oxo-pimeloyl-[ACP] methyl ester dehydratase, encoded by AMNPINJH_03771.
- Enoylpimeloyl-[acyl-carrier protein] methyl ester + hydron + NADPH(4-) → NADP(3-) + Pimeloyl-[acyl-carrier protein] methyl ester in the cytosol. Enoylpimeloyl-[ACP] methyl ester reductase, encoded by AMNPINJH_02573.
- H2O + Pimeloyl-[acyl-carrier protein] methyl ester → methanol + Pimeloyl-[acyl-carrier protein] in the cytosol. Pimeloyl-[ACP] methyl ester esterase, encoded by AMNPINJH_00381.
- L-alanine + Pimeloyl-[acyl-carrier protein] → (8S)-8-amino-7-oxononanoic acid zwitterion + Acyl carrier protein + CO2 in the cytosol. 8-amino-7-oxononanoate synthase, encoded by AMNPINJH_03129.
- coenzyme A(4-) + 3-hydroxy-5-phosphonooxypentane-2,4-dione → acetyl-CoA(4-) + glycerone phosphate(2-) in the cytosol. 3-hydroxy-2,4-pentadione 5-phosphate thiolase, encoded by AMNPINJH_02380.
- acetyl-CoA(4-) + DTDP-4-amino-4,6-dideoxy-D-galactose → coenzyme A(4-) + DTDP-4-acetamido-4,6-dideoxy-D-galactose + hydron in the cytosol. DTDP-4-amino-4,6-dideoxy-D-glucose acetyltransferase, encoded by AMNPINJH_04584.
- DTDP-4-acetamido-4,6-dideoxy-D-galactose + beta-D-ManNAcA-(1->4)-alpha-D-GlcNAc-1-diphospho-ditrans,polycis-undecaprenol(3-) → dTDP(3-) + hydron + alpha-D-FucNAc4-(1->4)-beta-D-ManNAcA-(1->4)-D-GlcNAc-undecaprenyl diphosphate(3-) in the cytosol. DTDP-N-4-acetamido-4,6-dideoxy-D-galactose transferase, encoded by AMNPINJH_04581.
- hydron + phosphate + Cis-tetradec-7-enoyl-[acyl-carrier protein] (n-C14:1) → Acyl carrier protein + Tetradecanoyl-phosphate (n-C14:1) in the cytosol. Acyl-(acyl carrier protein):phosphate acyltransferase (C14:1), encoded by AMNPINJH_02798 and AMNPINJH_02802.
- sn-glycerol 3-phosphate(2-) + Tetradecanoyl-phosphate (n-C14:1) → 1-tetradec-7-enoyl-sn-glycerol 3-phosphate + hydron + phosphate in the cytosol. Acyl-phosphate:glycerol-3-phosphate acyltransferase (C14:1), encoded by AMNPINJH_00757.
- hydron + Cis-hexadec-9-enoyl-[acyl-carrier protein] (n-C16:1) + phosphate → Acyl carrier protein + Hexadecanoyl-phosphate (n-C16:1) in the cytosol. Acyl-(acyl carrier protein):phosphate acyltransferase (C16:1), encoded by AMNPINJH_02798 and AMNPINJH_02802.
- sn-glycerol 3-phosphate(2-) + Hexadecanoyl-phosphate (n-C16:1) → 1-hexadec-9-enoyl-sn-glycerol 3-phosphate + hydron + phosphate in the cytosol. Acyl-phosphate:glycerol-3-phosphate acyltransferase (C16:1), encoded by AMNPINJH_00757.
- FADH2(2-) + 2 hydron + IscU with two bound [2Fe-2S] clusters → FAD + IscU with bound [4Fe-4S] cluster in the cytosol. ISC [4Fe-4S] Reduction, encoded by AMNPINJH_01291.
- 4 hydron + IscU with bound [4Fe-4S] cluster → tetra-mu3-sulfido-tetrairon(2+) + IscU scaffold protein in the cytosol. ISC [4Fe-4S] Transfer, encoded by AMNPINJH_01291 and AMNPINJH_01292.
- 2 tetra-mu3-sulfido-tetrairon(2+) + hydrogen peroxide + 2 hydron → 2 [3Fe-4S] damaged iron-sulfur cluster + 2 iron(3+) + 2 H2O in the cytosol. Iron-sulfur cluster damage (peroxide, spontaneous), spontaneous (no gene).
- [3Fe-4S] damaged iron-sulfur cluster + iron(2+) → tetra-mu3-sulfido-tetrairon(2+) in the cytosol. Iron-sulfur cluster repair, encoded by AMNPINJH_04127.
- 2 tetra-mu3-sulfido-tetrairon(2+) + 2 hydron + 2 nitric oxide → 2 [3Fe-4S] damaged iron-sulfur cluster + 2 iron(3+) + H2O + dinitrogen oxide in the cytosol. Iron-sulfur cluster damage (nitrous oxide, spontaneous), spontaneous (no gene).
- [2Fe-1S] desulfurated iron-sulfur cluster + IscS with bound sulfur + IscU scaffold protein → 4 hydron + IscS sulfur acceptor protein + IscU with bound [2Fe-2S] cluster in the cytosol. ISC [2Fe-2S] regeneration, encoded by AMNPINJH_01291 and AMNPINJH_01290.
- 4 hydron + IscU with bound [2Fe-2S] cluster → di-mu-sulfido-diiron(2+) + IscU scaffold protein in the cytosol. ISC [2Fe-2S] Transfer, encoded by AMNPINJH_01291 and AMNPINJH_01292.
- FADH2(2-) + 2 iron(2+) + 2 IscS with bound sulfur + IscU with bound [2Fe-2S] cluster → FAD + 6 hydron + 2 IscS sulfur acceptor protein + IscU with two bound [2Fe-2S] clusters in the cytosol. ISC [2Fe-2S] Synthesis II, encoded by AMNPINJH_01290 and AMNPINJH_01291.
- (6S)-5-formyltetrahydrofolate(2-) + hydron → H2O + (6R)-5,10-methenyltetrahydrofolate in the cytosol. Aminomethyltransferase, encoded by AMNPINJH_00925.
- Dodecanoyl-ACP (n-C12:0ACP) + hydron + phosphate → Acyl carrier protein + Dodecanoly-phosphate (n-C12:0) in the cytosol. Acyl-(acyl carrier protein):phosphate acyltransferase (C12:0), encoded by AMNPINJH_02798 and AMNPINJH_02802.
- Dodecanoly-phosphate (n-C12:0) + sn-glycerol 3-phosphate(2-) → 1-lauroyl-sn-glycerol 3-phosphate(2-) + hydron + phosphate in the cytosol. Acyl-phosphate:glycerol-3-phosphate acyltransferase (C12:0), encoded by AMNPINJH_00757.
- hydron + Palmitoyl-ACP (n-C16:0ACP) + phosphate → Acyl carrier protein + Hexadecanoyl-phosphate (n-C16:0) in the cytosol. Acyl-(acyl carrier protein):phosphate acyltransferase (C16:0), encoded by AMNPINJH_02798 and AMNPINJH_02802.
- H2O + Hexadecanoyl-phosphate (n-C16:0) → 2 hydron + hexadecanoate + phosphate in the cytosol. Acylphosphatase (C16:0), encoded by AMNPINJH_02928.
- 6,7-Dihydropteridine + 3 hydron + NADPH(4-) → NADP(3-) + 5,6,7,8-tetrahydropteridine in the cytosol. Dihydropteridine reductase, encoded by AMNPINJH_03427.
- 6,7-Dihydropteridine + 3 hydron + NADH(2-) → NAD(1-) + 5,6,7,8-tetrahydropteridine in the cytosol. Dihydropteridine reductase (NADH), encoded by AMNPINJH_03427.
- ATP(4-) + dehydroglycinate + 1-deoxy-D-xylulose 5-phosphate(2-) + hydron + IscS with bound sulfur + NADPH(4-) → 4-methyl-5-(2-phosphonatooxyethyl)thiazole(2-) + adenosine 5'-monophosphate(2-) + CO2 + 2 H2O + IscS sulfur acceptor protein + NADP(3-) + diphosphate(3-) in the cytosol. Thiazole phosphate synthesis, encoded by AMNPINJH_03555 and AMNPINJH_04383 and AMNPINJH_01290 and AMNPINJH_04380 and AMNPINJH_04381.
- ATP(4-) + hydron + octanoate → adenosine 5'-monophosphate(2-) + Octanoate (protein bound) + diphosphate(3-) in the cytosol. Octanoate non-lipoylated apo domain ligase, encoded by AMNPINJH_03973.
- ATP(4-) + hydron + Ecoli_panGEMs__h2co3 + L-threonine zwitterion → Ecoli_panGEMs__C20641 + H2O + diphosphate(3-) in the cytosol. ATP:L-threonyl,HCO3- adenylyltransferase, encoded by AMNPINJH_00519.
- Ecoli_panGEMs__C17324 + Ecoli_panGEMs__C20641 → Ecoli_panGEMs__C20751 + adenosine 5'-monophosphate(2-) in the cytosol. L-threonylcarbamoyladenylate:adenine37 in tRNA N6-L-threonylcarbamoyltransferase, encoded by AMNPINJH_00752.
- 2-Acyl-sn-glycero-3-phosphoglycerol (n-C16:0) + ATP(4-) + hexadecanoate → adenosine 5'-monophosphate(2-) + Phosphatidylglycerol (dihexadecanoyl, n-C16:0) + diphosphate(3-) in the cytosol. 2-acyl-glycerophospho-glycerol acyltransferase (n-C16:0), encoded by AMNPINJH_01019.
- 2-Acyl-sn-glycero-3-phosphoglycerol (n-C16:0) + Phosphatidylglycerol (dihexadecanoyl, n-C16:0) → Acyl phosphatidylglycerol (n-C16:0) + sn-glycero-3-phosphoglycerol(1-) in the cytosol. Lysophospholipase L2 (acyltransferase, 2-acyl-glycerophosphoglycerol, n-C16:0), encoded by AMNPINJH_04548.
- 2-hexadecanoyl-sn-glycero-3-phosphoethanolamine zwitterion + Phosphatidylglycerol (dihexadecanoyl, n-C16:0) → Acyl phosphatidylglycerol (n-C16:0) + glycerophosphatidylethanolamine in the cytosol. Lysophospholipase L2 (acyltransferase, 2-acyl-glycerophosphoethanolamine, n-C16:0), encoded by AMNPINJH_04548.
- sn-glycerol 3-phosphate(2-) + Hexadecanoyl-phosphate (n-C16:0) → 1-palmitoyl-sn-glycerol 3-phosphate(2-) + hydron + phosphate in the cytosol. Acyl-phosphate:glycerol-3-phosphate acyltransferase (C16:0), encoded by AMNPINJH_00757.
- Dodecanoly-phosphate (n-C12:0) + H2O → dodecanoate + 2 hydron + phosphate in the cytosol. Acylphosphatase (C12:0), encoded by AMNPINJH_02928.
- H2O + Hexadecanoyl-phosphate (n-C16:1) → 2 hydron + palmitoleate + phosphate in the cytosol. Acylphosphatase (C16:1), encoded by AMNPINJH_02928.
- 2-Acyl-sn-glycero-3-phosphoethanolamine (n-C16:1) + ATP(4-) + palmitoleate → adenosine 5'-monophosphate(2-) + Phosphatidylethanolamine (dihexadec-9enoyl, n-C16:1) + diphosphate(3-) in the cytosol. 2-acyl-glycerophospho-ethanolamine acyltransferase (n-C16:1), encoded by AMNPINJH_01019.
- 2-Acyl-sn-glycero-3-phosphoglycerol (n-C16:1) + ATP(4-) + palmitoleate → adenosine 5'-monophosphate(2-) + Phosphatidylglycerol (dihexadec-9-enoyl, n-C16:1) + diphosphate(3-) in the cytosol. 2-acyl-glycerophospho-glycerol acyltransferase (n-C16:1), encoded by AMNPINJH_01019.
- 2-Acyl-sn-glycero-3-phosphoglycerol (n-C16:1) + Phosphatidylglycerol (dihexadec-9-enoyl, n-C16:1) → Acyl phosphatidylglycerol (n-C16:1) + sn-glycero-3-phosphoglycerol(1-) in the cytosol. Lysophospholipase L2 (acyltransferase, 2-acyl-glycerophosphoglycerol, n-C16:1), encoded by AMNPINJH_04548.
- 2 (S)-S-adenosyl-L-methionine + Phosphatidylglycerol (dihexadec-9-enoyl, n-C16:1) → 2 S-adenosyl-L-homocysteine zwitterion + Cyclopropane phosphatidylglycerol (dihexadec-9,10-cyclo-anoyl, n-C16:0 cyclo) + 2 hydron in the cytosol. Cyclopropane fatty acid synthase (Phosphatidylglycerol, n-C16:0), encoded by AMNPINJH_02220.
- 2-Acyl-sn-glycero-3-phosphoethanolamine (n-C16:1) + Phosphatidylglycerol (dihexadec-9-enoyl, n-C16:1) → Acyl phosphatidylglycerol (n-C16:1) + glycerophosphatidylethanolamine in the cytosol. Lysophospholipase L2 (acyltransferase, 2-acyl-glycerophosphoethanolamine, n-C16:1), encoded by AMNPINJH_04548.
- H2O + Tetradecanoyl-phosphate (n-C14:1) → 2 hydron + phosphate + myristoleate in the cytosol. Acylphosphatase (C14:1), encoded by AMNPINJH_02928.
- 2-Acyl-sn-glycero-3-phosphoethanolamine (n-C14:1) + ATP(4-) + myristoleate → adenosine 5'-monophosphate(2-) + Phosphatidylethanolamine (ditetradec-7-enoyl, n-C14:1) + diphosphate(3-) in the cytosol. 2-acyl-glycerophospho-ethanolamine acyltransferase (n-C14:1), encoded by AMNPINJH_01019.
- 2-Acyl-sn-glycero-3-phosphoglycerol (n-C14:1) + ATP(4-) + myristoleate → adenosine 5'-monophosphate(2-) + Phosphatidylglycerol (ditetradec-7-enoyl, n-C14:1) + diphosphate(3-) in the cytosol. 2-acyl-glycerophospho-glycerol acyltransferase (n-C14:1), encoded by AMNPINJH_01019.
- 2-Acyl-sn-glycero-3-phosphoglycerol (n-C14:1) + Phosphatidylglycerol (ditetradec-7-enoyl, n-C14:1) → Acyl phosphatidylglycerol (n-C14:1) + sn-glycero-3-phosphoglycerol(1-) in the cytosol. Lysophospholipase L2 (acyltransferase, 2-acyl-glycerophosphoglycerol, n-C14:1), encoded by AMNPINJH_04548.
- 2-Acyl-sn-glycero-3-phosphoethanolamine (n-C14:1) + Phosphatidylglycerol (ditetradec-7-enoyl, n-C14:1) → Acyl phosphatidylglycerol (n-C14:1) + glycerophosphatidylethanolamine in the cytosol. Lysophospholipase L2 (acyltransferase, 2-acyl-glycerophosphoethanolamine, n-C14:1), encoded by AMNPINJH_04548.
- acetyl-CoA(4-) + L-phenylalanine zwitterion → Ecoli_panGEMs__C03519 + coenzyme A(4-) in the cytosol. acetyl-CoA:L-phenylalanine N-acetyltransferase, encoded by AMNPINJH_00353.
- acetyl-CoA(4-) + Rhamanosyl-N-acetylglucosamyl-undecaprenyl diphosphate → O-acetyl-rhamanosyl-N-acetylglucosamyl-undecaprenyl diphosphate + coenzyme A(4-) in the cytosol. Rhamanosyl-N-acetylglucosamyl-undecaprenyl diphosphate O-acetyltransferase (LPS O16 antigen biosynthesis), encoded by GAP.
- O-acetyl-rhamanosyl-N-acetylglucosamyl-undecaprenyl diphosphate + UDP-alpha-D-glucose(2-) → Glucosyl-O-acetyl-rhamanosyl-N-acetylglucosamyl-undecaprenyl diphosphate + hydron + UDP(3-) in the cytosol. Glucosyltransferase I (LPS O16 antigen biosynthesis), encoded by GAP.